CP045416 (sDiegoMart/coralme): Cofactor and Prosthetic Group Biosynthesis, Queuosine biosynthesis
Organism: an organism or community that the file does not name
9 reactions and 3 genes.
The model file names no subsystems; reactions are grouped by the subsystem or pathway that their identifiers have in BiGG, VMH, KEGG or MetaCyc, so a group may be only a fragment of its pathway.

reaction | equation | compartment | EC | gene rule | PMID
TRNA guanosine34 transglycosylase  trnaasp | 7-aminomethyl-7-deazaguanine + TRNA(Asp) → Guanine + TRNA Asp preQ1 modified | cytosol | 2.4.2.29 | G_PA14_14600 [FIU84_15700] | -
S adenosylmethioninetRNA ribosyltransferase isomerase  trnaasp | S-Adenosyl-L-methionine + TRNA Asp preQ1 modified → 2 H+ + Adenine + L-Methionine + Trnaasp epoxyqueuosine34 | cytosol | 2.4.99.17 | G_PA14_14590 [FIU84_15705] | -
Epoxyqueuosine reductase  trnaasp | H+ + NADH + Trnaasp epoxyqueuosine34 → H2O + NAD+ + TRNA asp queuosine34 | cytosol | 1.17.99.6 | G_PA14_65400 [FIU84_18495] | -
TRNA guanosine34 transglycosylase  trnatyr | TRNA(Tyr) + 7-aminomethyl-7-deazaguanine → Guanine + TRNA Tyr preQ1 modified | cytosol | 2.4.2.29 | G_PA14_14600 [FIU84_15700] | -
S adenosylmethioninetRNA ribosyltransferase isomerase  trnatyr | S-Adenosyl-L-methionine + TRNA Tyr preQ1 modified → 2 H+ + Adenine + L-Methionine + Trnatyr epoxyqueuosine34 | cytosol | 2.4.99.17 | G_PA14_14590 [FIU84_15705] | -
Epoxyqueuosine reductase  trnatyr | H+ + NADH + Trnatyr epoxyqueuosine34 → H2O + NAD+ + TRNA tyr queuosine34 | cytosol | 1.17.99.6 | G_PA14_65400 [FIU84_18495] | -
TRNA guanosine34 transglycosylase  trnahis | TRNA(His) + 7-aminomethyl-7-deazaguanine → Guanine + L Histidyl tRNA His preQ1 modified | cytosol | 2.4.2.29 | G_PA14_14600 [FIU84_15700] | -
S adenosylmethioninetRNA ribosyltransferase isomerase  trnahis | S-Adenosyl-L-methionine + L Histidyl tRNA His preQ1 modified → 2 H+ + Adenine + L-Methionine + L Histidyl tRNA His epoxyqueuosine34 | cytosol | 2.4.99.17 | G_PA14_14590 [FIU84_15705] | -
Epoxyqueuosine reductase  trnahis | H+ + NADH + L Histidyl tRNA His epoxyqueuosine34 → H2O + NAD+ + L Histidyl tRNA His queuosine34 | cytosol | 1.17.99.6 | G_PA14_65400 [FIU84_18495] | -